Cardiolipin Biosynthesis CL(11:0/11:0/i-17:0/i-20:0) (SMP0257312)

Organism: Mus musculus
Category: Metabolite Pathway / Metabolic

Description:
Cardiolipin (CL) is an important component of the inner mitochondrial membrane where it constitutes about 20% of the total lipid composition. It is essential for the optimal function of numerous enzymes that are involved in mitochondrial energy metabolism (Wikipedia). Cardiolipin biosynthesis occurs mainly in the mitochondria, but there also exists an alternative synthesis route for CDP-diacylglycerol that takes place in the endoplasmic reticulum. This second route may supplement this pathway. All membrane-localized enzymes are coloured dark green in the image. First, dihydroxyacetone phosphate (or glycerone phosphate) from glycolysis is used by the cytosolic enzyme glycerol-3-phosphate dehydrogenase [NAD(+)] to synthesize sn-glycerol 3-phosphate. Second, the mitochondrial outer membrane enzyme glycerol-3-phosphate acyltransferase esterifies an acyl-group to the sn-1 position of sn-glycerol 3-phosphate to form 1-acyl-sn-glycerol 3-phosphate (lysophosphatidic acid or LPA). Third, the enzyme 1-acyl-sn-glycerol-3-phosphate acyltransferase converts LPA into phosphatidic acid (PA or 1,2-diacyl-sn-glycerol 3-phosphate) by esterifying an acyl-group to the sn-2 position of the glycerol backbone. PA is then transferred to the inner mitochondrial membrane to continue cardiolipin synthesis. Fourth, magnesium-dependent phosphatidate cytidylyltransferase catalyzes the conversion of PA into CDP-diacylglycerol. Fifth, CDP-diacylglycerol--glycerol-3-phosphate 3-phosphatidyltransferase synthesizes phosphatidylglycerophosphate (PGP). Sixth, phosphatidylglycerophosphatase and protein-tyrosine phosphatase dephosphorylates PGP to form phosphatidylglycerol (PG). Last, cardiolipin synthase catalyzes the synthesis of cardiolipin by transferring a phosphatidyl group from a second CDP-diacylglycerol to PG. It requires a divalent metal cation cofactor.

Reactions among these elements:
1. Dihydroxyacetone phosphate + NADH => Glycerol 3-phosphate + NAD; catalysed by Glycerol-3-phosphate dehydrogenase [NAD(+)], cytoplasmic (Gpd1)

Proteins:
Glycerol-3-phosphate dehydrogenase [NAD(+)], cytoplasmic (Gpd1, P13707); Glycerol-3-phosphate dehydrogenase [NAD(+)], cytoplasmic (Gpd1, Q5DTS5); 1-Acyl-sn-glycerol-3-phosphate acyltransferase epsilon (Agpat5, Q9D1E8); 1-acyl-sn-glycerol-3-phosphate acyltransferase epsilon (Agpat5, Q8CGN6); Phosphatidate cytidylyltransferase 2 (Cds2, Q99L43); Phosphatidate cytidylyltransferase 2 (Cds2, Q6NSU1); CDP-diacylglycerol--glycerol-3-phosphate 3-phosphatidyltransferase, mitochondrial (Pgs1, Q8BHF7); CDP-diacylglycerol--glycerol-3-phosphate 3-phosphatidyltransferase, mitochondrial (Pgs1, Q8R4R7); Phosphatidylglycerophosphatase and protein-tyrosine phosphatase 1 (Ptpmt1, Q66GT5); Phosphatidylglycerophosphatase and protein-tyrosine phosphatase 1 (Ptpmt1, Q9D622); Glycerol-3-phosphate acyltransferase; Cardiolipin synthase

Genes in the diagram:
Gpam, Crls1

Metabolites:
CDP-DG(i-17:0/i-20:0); Coenzyme A; Cytidine monophosphate; Cytidine triphosphate; Dihydroxyacetone phosphate; Glycerol 3-phosphate; Hydrogen Ion; NAD; NADH; PG(16:0/16:0); Phosphate; Pyrophosphate; Undecanoyl-CoA; Water

References:
PMID 3027100, PMID 3755721, PMID 3015943, PMID 1721057, PMID 16682971, PMID 16141072